One subsystem of AGORA2 Escherichia coli EC4448, a genome-scale metabolic model of Escherichia coli EC4448, version 2.01: 15 reactions and 21 genes.

1. 2-dehydro-3-deoxy-6-phosphogalactonate aldolase, EC 4.1.2.21
   2-Dehydro-3-deoxy-D-galactonate 6-phosphate <-> Glyceraldehyde 3-phosphate + Pyruvate  (cytosol)
   Genes: ECEC4448_RS21350

2. Tagatose-bisphosphate aldolase, EC 4.1.2.40
   D-Tagatose 1,6-biphosphate <-> Dihydroxyacetone phosphate + Glyceraldehyde 3-phosphate  (cytosol)
   Genes: ECEC4448_RS21755

3. galactose-6-phosphate isomerase, EC 5.3.1.26
   6-Phospho-D-galactose <-> D-Tagatose 6-phosphate  (cytosol)
   Genes: ECEC4448_RS01060 or WP_000151715.1

4. Galactitol-1-phosphate dehydrogenase, EC 1.1.1.251
   Galactitol 1-phosphate + NAD+ <-> H+ + NADH + D-Tagatose 6-phosphate  (cytosol)
   Genes: (WP_000844219.1 or ECEC4448_RS15540) or (ECEC4448_RS15540 or WP_000844219.1)

5. galactitol-1-phosphate:NAD+ oxidoreductase
   Galactitol 1-phosphate + NAD+ <-> L-Tagatose 6-phosphate + NADH  (cytosol)
   Genes: ECEC4448_RS15540 or WP_000844219.1

6. 3-Ketolactose galactohydrolase
   3-Ketolactose + H2O <-> 3-Keto-beta-D-galactose + beta D-glucose  (cytosol)
   Genes: WP_000177947.1 or ECEC4448_RS02840

7. b-galactosidase, EC 3.2.1.23
   H2O + Lactose -> D-Galactose + D-glucose  (cytosol)
   Genes: (WP_000177947.1 or ECEC4448_RS02840) or (ECEC4448_RS02840 or WP_000177947.1)

8. D-Galactose:NAD+ 1-oxidoreductase
   D-Galactose + H+ + NADH <-> galactitol + NAD+  (cytosol)
   Genes: WP_001186359.1

9. D-Galactose:NADP+ 1-Oxidoreductase, EC 1.1.1.21
   D-Galactose + H+ + NADPH <-> galactitol + NADP+  (cytosol)
   Genes: WP_001186359.1

10. Galactokinase, EC 2.7.1.6
   ATP + D-Galactose -> ADP + D-galactopyranose 1-phosphate + H+  (cytosol)
   Genes: ECEC4448_RS04945 or WP_000053415.1

11. Galactose-1-Phosphate Uridylyltransferase, EC 2.7.7.10, 2.7.7.64
   D-galactopyranose 1-phosphate + H+ + UTP <-> Diphosphate + UDP-D-galactose(2-)  (cytosol)
   Genes: ECEC4448_RS04950 or WP_000191541.1

12. UDPglucose 4-Epimerase, EC 5.1.3.2
   UDPglucose <-> UDP-D-galactose(2-)  (cytosol)
   Genes: WP_001265448.1 or ECEC4448_RS15095 or ECEC4448_RS04955

13. UDPglucose-Hexose-1-Phosphate Uridylyltransferase, EC 2.7.7.12
   D-galactopyranose 1-phosphate + UDPglucose <-> D-Glucose 1-phosphate + UDP-D-galactose(2-)  (cytosol)

14. UTP-Glucose-1-Phosphate Uridylyltransferase, EC 2.7.7.9
   D-Glucose 1-phosphate + H+ + UTP <-> Diphosphate + UDPglucose  (cytosol)
   Genes: ECEC4448_RS15090 or WP_000718995.1 or WP_000183060.1 or ECEC4448_RS09640

15. 1,4-Lactone hydroxyacylhydrolase
   1,4-Lactone + H2O <-> 4-Hydroxyacid + H+  (cytosol)
   Genes: WP_000635546.1

Subsystem: Galactose metabolism